A KEGG organism pathway
Organism: Streptomyces aureoverticillatus (Prokaryotes > Bacteria > Actinomycetota > Streptomyces)
Genes are placed on KEGG's reference pathway by orthology. The organism may not use every step.

Reaction sequence 1:
1. D-Fructose 6-phosphate => D-Glucosamine 6-phosphate. L-Glutamine + D-Fructose 6-phosphate <=> L-Glutamate + D-Glucosamine 6-phosphate (R00768, EC 2.6.1.16). Catalysed by glutamine---fructose-6-phosphate transaminase (isomerizing): G3H79_11655, glmS (G3H79_14370), glmS (G3H79_24090).
2. D-Glucosamine 6-phosphate => alpha-D-Glucosamine 1-phosphate. alpha-D-Glucosamine 1-phosphate <=> D-Glucosamine 6-phosphate (R02060, EC 5.4.2.10). Catalysed by phosphoglucosamine mutase: G3H79_14385.
3. alpha-D-Glucosamine 1-phosphate => N-Acetyl-alpha-D-glucosamine 1-phosphate. Acetyl-CoA + alpha-D-Glucosamine 1-phosphate <=> CoA + N-Acetyl-alpha-D-glucosamine 1-phosphate (R05332, EC 2.3.1.157). Catalysed by bifunctional UDP-N-acetylglucosamine pyrophosphorylase / glucosamine-1-phosphate N-acetyltransferase: glmU (G3H79_21855).
4. N-Acetyl-alpha-D-glucosamine 1-phosphate => UDP-N-acetyl-alpha-D-glucosamine. UTP + N-Acetyl-alpha-D-glucosamine 1-phosphate <=> Diphosphate + UDP-N-acetyl-alpha-D-glucosamine (R00416, EC 2.7.7.23). Catalysed by bifunctional UDP-N-acetylglucosamine pyrophosphorylase / glucosamine-1-phosphate N-acetyltransferase: glmU.
5. UDP-N-acetyl-alpha-D-glucosamine => UDP-N-acetyl-3-(1-carboxyvinyl)-D-glucosamine. Phosphoenolpyruvate + UDP-N-acetyl-alpha-D-glucosamine <=> UDP-N-acetyl-3-(1-carboxyvinyl)-D-glucosamine + Orthophosphate (R00660, EC 2.5.1.7). Catalysed by UDP-N-acetylglucosamine 1-carboxyvinyltransferase: G3H79_07965, murA (G3H79_23000).
6. UDP-N-acetyl-3-(1-carboxyvinyl)-D-glucosamine => UDP-N-acetylmuramate. UDP-N-acetylmuramate + NAD+ <=> UDP-N-acetyl-3-(1-carboxyvinyl)-D-glucosamine + NADH + H+ (R03191, EC 1.3.1.98). Catalysed by UDP-N-acetylmuramate dehydrogenase: G3H79_14665. Alternatively: UDP-N-acetylmuramate + NADP+ <=> UDP-N-acetyl-3-(1-carboxyvinyl)-D-glucosamine + NADPH + H+ (R03192, EC 1.3.1.98). Catalysed by UDP-N-acetylmuramate dehydrogenase: G3H79_14665.

Reaction sequence 2:
1. D-Fructose 6-phosphate <=> D-Mannose 6-phosphate. D-Mannose 6-phosphate <=> D-Fructose 6-phosphate (R00772, EC 5.3.1.8). Catalysed by mannose-6-phosphate isomerase: manA (G3H79_22545).
2. D-Mannose 6-phosphate <=> D-Mannose 1-phosphate (R01818, EC 5.4.2.8). Catalysed by phosphomannomutase: G3H79_13210, G3H79_22530; mannose-1-phosphate guanylyltransferase / phosphomannomutase: G3H79_31920.
3. D-Mannose 1-phosphate => GDP-mannose. GTP + D-Mannose 1-phosphate <=> Diphosphate + GDP-mannose (R00885, EC 2.7.7.13). Catalysed by mannose-1-phosphate guanylyltransferase: G3H79_22355; mannose-1-phosphate guanylyltransferase / phosphomannomutase: G3H79_31920.

Reaction sequence 3:
1. alpha-D-Galactose => alpha-D-Galactose 1-phosphate. ATP + alpha-D-Galactose <=> ADP + alpha-D-Galactose 1-phosphate (R01092, EC 2.7.1.6). Catalysed by galactokinase: galK (G3H79_21790).
2. alpha-D-Galactose 1-phosphate => UDP-alpha-D-galactose. UDP-glucose + alpha-D-Galactose 1-phosphate <=> D-Glucose 1-phosphate + UDP-alpha-D-galactose (R00955, EC 2.7.7.12). Catalysed by UDPglucose--hexose-1-phosphate uridylyltransferase: galT (G3H79_21780).

Reaction sequence 4 (genes listed for only part of it):
1. alpha-D-Glucose => alpha-D-Glucose 6-phosphate. ATP + alpha-D-Glucose <=> ADP + alpha-D-Glucose 6-phosphate (R01786, EC 2.7.1.2). Catalysed by glucokinase: G3H79_06325, G3H79_27430, G3H79_33950. Alternatively: Polyphosphate + alpha-D-Glucose <=> Polyphosphate + alpha-D-Glucose 6-phosphate (R02189, EC 2.7.1.63). Catalysed by polyphosphate glucokinase: G3H79_12500.
2. alpha-D-Glucose 6-phosphate => D-Glucose 1-phosphate. Reaction R00959. No gene is listed for this step.
3. D-Glucose 1-phosphate => UDP-glucose. UTP + D-Glucose 1-phosphate <=> Diphosphate + UDP-glucose (R00289, EC 2.7.7.9). Catalysed by UTP--glucose-1-phosphate uridylyltransferase: galU (G3H79_21555).

Reaction sequence 5 (genes listed for only part of it):
1. D-Glucose 1-phosphate => dTDP-glucose. dTTP + D-Glucose 1-phosphate <=> Diphosphate + dTDP-glucose (R02328, EC 2.7.7.24). Catalysed by glucose-1-phosphate thymidylyltransferase: rfbA (G3H79_01935).
2. dTDP-glucose => dTDP-4-oxo-6-deoxy-D-glucose. dTDP-glucose <=> dTDP-4-oxo-6-deoxy-D-glucose + H2O (R06513, EC 4.2.1.46). Catalysed by dTDP-glucose 4,6-dehydratase: rfbB (G3H79_01940).
3. dTDP-4-oxo-6-deoxy-D-glucose <=> dTDP-4-dehydro-beta-L-rhamnose (R06514, EC 5.1.3.13). Catalysed by dTDP-4-dehydrorhamnose 3,5-epimerase: rfbC (G3H79_06845).
4. dTDP-4-dehydro-beta-L-rhamnose => dTDP-L-rhamnose. Reaction R02777. No gene is listed for this step.

Further reactions:
- N-Acetyl-D-mannosamine 6-phosphate => N-Acetylneuraminate 9-phosphate. N-Acetylneuraminate 9-phosphate + Orthophosphate <=> N-Acetyl-D-mannosamine 6-phosphate + Phosphoenolpyruvate + H2O (R04435, EC 2.5.1.56). Catalysed by N-acetylneuraminate synthase: G3H79_13490.
- dTDP-3-methyl-4-oxo-2,6-dideoxy-L-allose => dTDP-L-mycarose. dTDP-3-methyl-4-oxo-2,6-dideoxy-L-allose + NADPH + H+ <=> dTDP-L-mycarose + NADP+ (R06436, EC 1.1.1.-). Catalysed by dTDP-4-keto-6-deoxy-L-hexose 4-reductase: G3H79_01865.
- dTDP-3,4-dioxo-2,6-dideoxy-D-glucose => dTDP-3-amino-2,3,6-trideoxy-4-keto-D-glucose. dTDP-3,4-dioxo-2,6-dideoxy-D-glucose + L-Glutamate <=> dTDP-3-amino-2,3,6-trideoxy-4-keto-D-glucose + 2-Oxoglutarate (R06631, EC 2.6.1.-). Catalysed by dTDP-3-amino-2,3,6-trideoxy-4-keto-D-glucose/dTDP-3-amino-3,4,6-trideoxy-alpha-D-glucose/dTDP-2,6-dideoxy-D-kanosamine transaminase: G3H79_01880.
- D-Glucose 1-phosphate => CDP-glucose. CTP + D-Glucose 1-phosphate <=> Diphosphate + CDP-glucose (R00956, EC 2.7.7.33). Catalysed by glucose-1-phosphate cytidylyltransferase: G3H79_06880.
- UDP-N-acetyl-alpha-D-glucosamine => UDP-N-acetyl-2-amino-2-deoxy-D-glucuronate. UDP-N-acetyl-alpha-D-glucosamine + 2 NAD+ + H2O <=> UDP-N-acetyl-2-amino-2-deoxy-D-glucuronate + 2 NADH + 2 H+ (R00421, EC 1.1.1.136). Catalysed by UDP-N-acetyl-D-glucosamine dehydrogenase: G3H79_14215.
- dTDP-3-oxo-4,6-dideoxy-D-glucose => dTDP-3-amino-3,4,6-trideoxy-D-glucose. dTDP-3-oxo-4,6-dideoxy-D-glucose + L-Glutamate <=> dTDP-3-amino-3,4,6-trideoxy-D-glucose + 2-Oxoglutarate (R06426, EC 2.6.1.106). Catalysed by dTDP-3-amino-2,3,6-trideoxy-4-keto-D-glucose/dTDP-3-amino-3,4,6-trideoxy-alpha-D-glucose/dTDP-2,6-dideoxy-D-kanosamine transaminase: G3H79_01880.
- dTDP-3-oxo-2,6-dideoxy-D-glucose <=> dTDP-2,6-dideoxy-D-kanosamine (R08928). Catalysed by dTDP-3-amino-2,3,6-trideoxy-4-keto-D-glucose/dTDP-3-amino-3,4,6-trideoxy-alpha-D-glucose/dTDP-2,6-dideoxy-D-kanosamine transaminase: G3H79_01880.
- 1,6-Anhydro-N-acetyl-beta-muramate => N-Acetylmuramic acid 6-phosphate. ATP + 1,6-Anhydro-N-acetyl-beta-muramate + H2O <=> ADP + N-Acetylmuramic acid 6-phosphate (R12755, EC 2.7.1.170). Catalysed by anhydro-N-acetylmuramic acid kinase: G3H79_05035.
- N-Acetyl-D-mannosamine => N-Acetylneuraminate. N-Acetylneuraminate + Orthophosphate <=> N-Acetyl-D-mannosamine + Phosphoenolpyruvate + H2O (R01804, EC 2.5.1.56). Catalysed by N-acetylneuraminate synthase: G3H79_13490.
- UDP-glucose => UDP-glucuronate. UDP-glucose + H2O + 2 NAD+ <=> UDP-glucuronate + 2 NADH + 2 H+ (R00286, EC 1.1.1.22). Catalysed by UDPglucose 6-dehydrogenase: G3H79_22290.
- UDP-N-acetyl-alpha-D-glucosamine <=> UDP-N-acetyl-D-mannosamine (R00420, EC 5.1.3.14). Catalysed by UDP-N-acetylglucosamine 2-epimerase (non-hydrolysing): wecB (G3H79_24910).
- UDP-glucose <=> UDP-alpha-D-galactose (R00291, EC 5.1.3.2). Catalysed by UDP-glucose 4-epimerase: galE (G3H79_04655), G3H79_15730, galE (G3H79_21785), galE (G3H79_22775).
- dTDP-3-amino-2,3,6-trideoxy-4-keto-D-glucose => dTDP-3-amino-2,3,6-trideoxy-C-methyl-D-erythro-hexopyranos-4-ulose. dTDP-3-amino-2,3,6-trideoxy-4-keto-D-glucose + S-Adenosyl-L-methionine <=> dTDP-3-amino-2,3,6-trideoxy-C-methyl-D-erythro-hexopyranos-4-ulose + S-Adenosyl-L-homocysteine (R06627). Catalysed by methylation protein EvaC: G3H79_01960.
- D-Glucose 1-phosphate => ADP-glucose. ATP + D-Glucose 1-phosphate <=> Diphosphate + ADP-glucose (R00948, EC 2.7.7.27). Catalysed by glucose-1-phosphate adenylyltransferase: glgC (G3H79_03610).
- GDP-mannose => GDP-D-mannuronate. GDP-mannose + H2O + 2 NAD+ <=> GDP-D-mannuronate + 2 NADH + 2 H+ (R00880, EC 1.1.1.132). Catalysed by GDP-mannose 6-dehydrogenase: G3H79_06935.
- dTDP-6-deoxy-beta-L-talose <=> dTDP-L-rhamnose (R10279, EC 5.1.3.25). Catalysed by dTDP-L-rhamnose 4-epimerase: G3H79_32400.
- alpha-D-Glucose 6-phosphate <=> D-Fructose 6-phosphate (R13199, EC 5.3.1.9). Catalysed by glucose-6-phosphate isomerase: pgi (G3H79_28635).
- D-Fructose => D-Fructose 6-phosphate. ATP + D-Fructose <=> ADP + D-Fructose 6-phosphate (R00760, EC 2.7.1.4). Catalysed by fructokinase: G3H79_28555.

Name of this pathway: Biosynthesis of nucleotide sugars - Streptomyces aureoverticillatus
KEGG pathway saov01250
Class: Pathway map

Modules complete in this genome:
- UDP-Gal biosynthesis, Gal => UDP-Gal (M00554)
- UDP-GlcNAc biosynthesis, prokaryotes, Fru-6P => UDP-GlcNAc (M00909)
- UDP-MurNAc biosynthesis, Fru-6P => UDP-MurNAc (M00995)
- GDP-Man biosynthesis, Fru-6P => GDP-Man (M01000)
